Cardiolipin Biosynthesis CL(22:5(4Z,7Z,10Z,13Z,16Z)/16:0/18:0/18:0) (PW318991)

Organism: Mus musculus
Category: Metabolic
Propagated by homology from PW235616

Summary:
Cardiolipin (CL) is an important component of the inner mitochondrial membrane where it constitutes about 20% of the total lipid composition. It is essential for the optimal function of numerous enzymes that are involved in mitochondrial energy metabolism (Wikipedia). Cardiolipin biosynthesis occurs mainly in the mitochondria, but there also exists an alternative synthesis route for CDP-diacylglycerol that takes place in the endoplasmic reticulum. This second route may supplement this pathway. All membrane-localized enzymes are coloured dark green in the image. First, dihydroxyacetone phosphate (or glycerone phosphate) from glycolysis is used by the cytosolic enzyme glycerol-3-phosphate dehydrogenase [NAD(+)] to synthesize sn-glycerol 3-phosphate. Second, the mitochondrial outer membrane enzyme glycerol-3-phosphate acyltransferase esterifies an acyl-group to the sn-1 position of sn-glycerol 3-phosphate to form 1-acyl-sn-glycerol 3-phosphate (lysophosphatidic acid or LPA). Third, the enzyme 1-acyl-sn-glycerol-3-phosphate acyltransferase converts LPA into phosphatidic acid (PA or 1,2-diacyl-sn-glycerol 3-phosphate) by esterifying an acyl-group to the sn-2 position of the glycerol backbone. PA is then transferred to the inner mitochondrial membrane to continue cardiolipin synthesis. Fourth, magnesium-dependent phosphatidate cytidylyltransferase catalyzes the conversion of PA into CDP-diacylglycerol. Fifth, CDP-diacylglycerol--glycerol-3-phosphate 3-phosphatidyltransferase synthesizes phosphatidylglycerophosphate (PGP). Sixth, phosphatidylglycerophosphatase and protein-tyrosine phosphatase dephosphorylates PGP to form phosphatidylglycerol (PG). Last, cardiolipin synthase catalyzes the synthesis of cardiolipin by transferring a phosphatidyl group from a second CDP-diacylglycerol to PG. It requires a divalent metal cation cofactor.

Reactions among these elements:
1. Cytidine triphosphate + PA(22:5(4Z,7Z,10Z,13Z,16Z)/16:0) => Pyrophosphate + CDP-DG(22:5(4Z,7Z,10Z,13Z,16Z)/16:0); enzyme: Phosphatidate cytidylyltransferase 2 (Cds2)
2. Dihydroxyacetone phosphate + NADH => Glycerol 3-phosphate + NAD; enzyme: Glycerol-3-phosphate dehydrogenase [NAD(+)], cytoplasmic (Gpd1)
3. CDP-DG(22:5(4Z,7Z,10Z,13Z,16Z)/16:0) + Glycerol 3-phosphate => PGP(22:5(4Z,7Z,10Z,13Z,16Z)/16:0) + Cytidine monophosphate; enzyme: CDP-diacylglycerol--glycerol-3-phosphate 3-phosphatidyltransferase, mitochondrial (Pgs1)
4. Osbondoyl-CoA + Glycerol 3-phosphate => Coenzyme A + LysoPA(22:5(4Z,7Z,10Z,13Z,16Z)/0:0); enzyme: Glycerol-3-phosphate acyltransferase (Gpam)

Proteins:
Glycerol-3-phosphate dehydrogenase [NAD(+)], cytoplasmic (Gpd1, P13707); Glycerol-3-phosphate dehydrogenase [NAD(+)], cytoplasmic (Gpd1, Q5DTS5); 1-Acyl-sn-glycerol-3-phosphate acyltransferase epsilon (Agpat5, Q9D1E8); 1-acyl-sn-glycerol-3-phosphate acyltransferase epsilon (Agpat5, Q8CGN6); Phosphatidate cytidylyltransferase 2 (Cds2, Q99L43); Phosphatidate cytidylyltransferase 2 (Cds2, Q6NSU1); CDP-diacylglycerol--glycerol-3-phosphate 3-phosphatidyltransferase, mitochondrial (Pgs1, Q8BHF7); CDP-diacylglycerol--glycerol-3-phosphate 3-phosphatidyltransferase, mitochondrial (Pgs1, Q8R4R7); Phosphatidylglycerophosphatase and protein-tyrosine phosphatase 1 (Ptpmt1, Q66GT5); Phosphatidylglycerophosphatase and protein-tyrosine phosphatase 1 (Ptpmt1, Q9D622); Glycerol-3-phosphate acyltransferase; Cardiolipin synthase

Genes in the diagram:
Gpam, Crls1

Metabolites:
CDP-DG(18:0/18:0); CDP-DG(22:5(4Z,7Z,10Z,13Z,16Z)/16:0); Coenzyme A; Cytidine monophosphate; Cytidine triphosphate; Dihydroxyacetone phosphate; Glycerol 3-phosphate; Hydrogen Ion; LysoPA(22:5(4Z,7Z,10Z,13Z,16Z)/0:0); NAD; NADH; Osbondoyl-CoA; PA(22:5(4Z,7Z,10Z,13Z,16Z)/16:0); PG(16:0/16:0); PGP(22:5(4Z,7Z,10Z,13Z,16Z)/16:0); Phosphate; Pyrophosphate; Water